communityA_742823_3_modelXA_1297617_3_model (LuisSoares/MMinte): Exchange and demand reactions
Organism: Sutterella wadsworthensis 2_1_59BFAA
127 reactions.

Boundary reactions, compartment u, both ways: Cys-Gly; H+; Cbl; Folate; Ca2+; L-alanylglycine; Phosphate; Acetoacetate; Sulfate; L-Methionine; Ala-Leu; GLUM; D-Alanine; ala-L-asp-L; L-Tryptophan; L-Leucine; Maltose; Salicin; chromate; gly-pro-L; N-Acetyl-D-glucosamine; hexanesulfonate; NH3; Sorbitol; Dulcose; D-Fructose; Uracil; Gly-Gln; L-Valine; Mg; L-Lysine; TRHL; Menaquinone 8; Amylotriose; Cd2+; ocdca; Glycine; Galactose; H2S; Putrescine; Fumarate; L-Methionine S-oxide; 2-Oxoglutarate; PAN; Riboflavin; D-Mannitol; L-Proline; gly-glu-L; D-Mannose; L-methionine R-oxide; ala-L-Thr-L; Cl-; Sulfoacetate; (R)-3-Hydroxybutanoate; L-Tyrosine; Na+; L-Phenylalanine; glycogen(n-1); Taurine; Menaquinol 8; methanesulfonate; Citrate; 2-Demethylmenaquinol 8; gly-asn-L; Sucrose; Ornithine; Myristic acid; Maltohexaose; Palmitate; XAN; L-Asparagine; L-Arginine; gly-asp-L; D-Methionine; Vitamin B12; CO2; Ursin; ethanesulfonate; Fe2+; L-Lactate; 2-Demethylmenaquinone 8; Co2+; Ala-Gln; L-Arabinose; Heme; Zn2+; Gly-Cys; Gly-Met; ala-L-glu-L; L-Isoleucine; MOPS; Thiamine phosphate; L-Glutamate; Isethionate; Gly-Leu; BIOT; Ferrichrome; O2; Pb; H2O; 4-5-dihydroxy-2-3-pentanedione; Mn2+; Gly-Tyr; Gly-Phe; butanesulfonate; L-Alanine; Aminoethanol; L-Aspartate; met-L-ala-L; Succinate; HYXN; Hg2+; K+; L-Malate; D-Glucose; Biomass; L-Glutamine; L-Cysteate; Cu2+; Butyrate; Formate; Vitamin B12r; Ala-His; Glycerol-3-phosphate; PPi; Niacin; fe3.